B_bin.33 (SizheQiu/OralMicroIX): Glutathione metabolism
Organism: an organism or community that the file does not name
3 reactions and 1 gene.
The model file names no subsystems; reactions are grouped by the subsystem or pathway that their identifiers have in BiGG, VMH, KEGG or MetaCyc, so a group may be only a fragment of its pathway.

- 2 Reduced glutathione + Hydrogen peroxide -> Oxidized glutathione + 2 H2O in the extracellular space. Glutathione peroxidase (EC 1.11.1.9), encoded by k141_963272_length_10441_cov_29_6340_8.
- 2 Reduced glutathione + Hydrogen peroxide -> Oxidized glutathione + 2 H2O in the cytosol. Glutathione peridoxase (EC 1.11.1.9), encoded by k141_963272_length_10441_cov_29_6340_8.
- Reduced glutathione + H2O -> Cys Gly + L-Glutamate in the cytosol. Glutathione hydralase (periplasmic) (EC 3.4.19.13), no gene assigned.